939_or_mb1_mdr_rdr_dp_mb2_lib_bz_fix (JorgeAEP/JorgeEspejel_MasterThesis): Selenoamino acid metabolism
Organism: an organism or community that the file does not name
4 reactions and 4 genes.
The model file names no subsystems; reactions are grouped by the subsystem or pathway that their identifiers have in BiGG, VMH, KEGG or MetaCyc, so a group may be only a fragment of its pathway.

1. Selenate adenylyltransferase, EC 2.7.7.4
   ATP + H+ + Selenate -> Adenylylselenate + Diphosphate  (cytosol)
   Genes: GFFONJ_03269 or (GFFONJ_03269 and GFFONJ_03270)
   MetaNetX MNXR104310

2. Adenylyl-selenate kinase, EC 2.7.1.25
   Adenylylselenate + ATP -> 3'-Phosphoadenylylselenate + ADP + H+  (cytosol)
   Genes: GFFONJ_03269 and GFFONJ_03270
   MetaNetX MNXR95491

3. O3-Acetyl-L-serine acetate-lyase (adding hydrogen sulfide), cytosol, EC 2.5.1.47
   O-Acetyl-L-serine + Selenide -> Acetate + Selenocysteine  (cytosol)
   KEGG R03601; MetaNetX MNXR95414

4. Selenocysteine lyase (nadph)
   NADPH + Selenocysteine -> L-Alanine + NADP+ + Selenide  (cytosol)
   Genes: GFFONJ_02815 or GFFONJ_03401
   MetaNetX MNXR104313